Pathway: Folate transport and metabolism - Francisella philomiragia subsp. philomiragia ATCC 25015 O#319L
KEGG pathway fpt04981
Organism: Francisella philomiragia subsp. philomiragia ATCC 25015 O#319L (Prokaryotes > Bacteria > other Gammaproteobacteria > Francisella)
Projected from a reference pathway through KEGG orthologs, so not all of it need apply to this organism.
Class: Organismal Systems > Digestive system

## Genes
  BZ13_544: 5-formyltetrahydrofolate cyclo-ligase [K01934; EC 6.3.3.2]
  dfrA (BZ13_1425): dihydrofolate reductase [K00287; EC 1.5.1.3]
  BZ13_563: beta-eliminating lyase family protein [K00600; EC 2.1.2.1]
  thyA (BZ13_553): thymidylate synthase [K00560; EC 2.1.1.45]
  BZ13_1329: homocysteine S-methyltransferase family protein [K00544; EC 2.1.1.5]
